One subsystem of FNEF8-bin_6_1_model_KBase_model (celawson87/reverseEcology), a genome-scale metabolic model of an organism or community that the file does not name: 19 reactions and 10 genes.
The model file names no subsystems; reactions are grouped by the subsystem or pathway that their identifiers have in BiGG, VMH, KEGG or MetaCyc, so a group may be only a fragment of its pathway.

- NAD + (S)-3-Hydroxyhexadecanoyl-CoA <=> NADH + H+ + 3-Oxopalmitoyl-CoA in the cytosol_0. (S)-3-Hydroxyhexadecanoyl-CoA:NAD+ oxidoreductase (EC 1.1.1.211, 1.1.1.35), encoded by ((FNEF8-bin_6.genome.CDS.4529 or FNEF8-bin_6.genome.CDS.4480)) or ((FNEF8-bin_6.genome.CDS.4529 or FNEF8-bin_6.genome.CDS.4480)).
- Acetyl-CoA + Myristoyl-CoA <=> CoA + 3-Oxopalmitoyl-CoA in the cytosol_0. myristoyl-CoA:acetylCoA C-myristoyltransferase (EC 2.3.1.155, 2.3.1.16), encoded by FNEF8-bin_6.genome.CDS.4479 or FNEF8-bin_6.genome.CDS.4530 or FNEF8-bin_6.genome.CDS.4743.
- Acetyl-CoA + Hexanoyl-CoA <=> CoA + 3-Oxooctanoyl-CoA in the cytosol_0. Hexanoyl-CoA:acetyl-CoA C-acyltransferase (EC 2.3.1.16), encoded by FNEF8-bin_6.genome.CDS.4530 or FNEF8-bin_6.genome.CDS.4479 or FNEF8-bin_6.genome.CDS.4743.
- NAD + (S)-Hydroxyoctanoyl-CoA <=> NADH + H+ + 3-Oxooctanoyl-CoA in the cytosol_0. (S)-Hydroxyoctanoyl-CoA:NAD+ oxidoreductase (EC 1.1.1.211, 1.1.1.35), encoded by ((FNEF8-bin_6.genome.CDS.4480 or FNEF8-bin_6.genome.CDS.4529)) or ((FNEF8-bin_6.genome.CDS.4529 or FNEF8-bin_6.genome.CDS.4480)).
- (S)-Hydroxydecanoyl-CoA <=> H2O + (2E)-Decenoyl-CoA in the cytosol_0. (S)-Hydroxydecanoyl-CoA hydro-lyase (EC 4.2.1.17, 4.2.1.74), encoded by FNEF8-bin_6.genome.CDS.4477 or FNEF8-bin_6.genome.CDS.4391 or FNEF8-bin_6.genome.CDS.4480.
- (S)-3-Hydroxydodecanoyl-CoA <=> H2O + (2E)-Dodecenoyl-CoA in the cytosol_0. (S)-3-Hydroxydodecanoyl-CoA hydro-lyase (EC 4.2.1.17, 4.2.1.74), encoded by FNEF8-bin_6.genome.CDS.4480 or FNEF8-bin_6.genome.CDS.4477 or FNEF8-bin_6.genome.CDS.4391.
- NAD + (S)-3-Hydroxytetradecanoyl-CoA <=> NADH + H+ + 3-Oxotetradecanoyl-CoA in the cytosol_0. (S)-3-Hydroxytetradecanoyl-CoA:NAD+ oxidoreductase (EC 1.1.1.211, 1.1.1.35), encoded by ((FNEF8-bin_6.genome.CDS.4529 or FNEF8-bin_6.genome.CDS.4480)) or ((FNEF8-bin_6.genome.CDS.4529 or FNEF8-bin_6.genome.CDS.4480)).
- Acetyl-CoA + Lauroyl-CoA <=> CoA + 3-Oxotetradecanoyl-CoA in the cytosol_0. Lauroyl-CoA:acetyl-CoA C-acyltransferase (EC 2.3.1.16), encoded by FNEF8-bin_6.genome.CDS.4530 or FNEF8-bin_6.genome.CDS.4479 or FNEF8-bin_6.genome.CDS.4743.
- (S)-3-Hydroxyhexadecanoyl-CoA <=> H2O + (2E)-Hexadecenoyl-CoA in the cytosol_0. (S)-3-Hydroxyhexadecanoyl-CoA hydro-lyase (EC 4.2.1.17, 4.2.1.74), encoded by FNEF8-bin_6.genome.CDS.4480 or FNEF8-bin_6.genome.CDS.4391 or FNEF8-bin_6.genome.CDS.4477.
- NAD + (S)-Hydroxydecanoyl-CoA <=> NADH + H+ + 3-Oxodecanoyl-CoA in the cytosol_0. (S)-Hydroxydecanoyl-CoA:NAD+ oxidoreductase (EC 1.1.1.211, 1.1.1.35), encoded by ((FNEF8-bin_6.genome.CDS.4480 or FNEF8-bin_6.genome.CDS.4529)) or ((FNEF8-bin_6.genome.CDS.4480 or FNEF8-bin_6.genome.CDS.4529)).
- Acetyl-CoA + Octanoyl-CoA <=> CoA + 3-Oxodecanoyl-CoA in the cytosol_0. Octanoyl-CoA:acetyl-CoA C-acyltransferase (EC 2.3.1.16), encoded by FNEF8-bin_6.genome.CDS.4743 or FNEF8-bin_6.genome.CDS.4479 or FNEF8-bin_6.genome.CDS.4530.
- (S)-Hydroxyoctanoyl-CoA <=> H2O + (2E)-Octenoyl-CoA in the cytosol_0. (S)-Hydroxyoctanoyl-CoA hydro-lyase (EC 4.2.1.17, 4.2.1.74), encoded by FNEF8-bin_6.genome.CDS.4391 or FNEF8-bin_6.genome.CDS.4477 or FNEF8-bin_6.genome.CDS.4480.
- Acetyl-CoA + Decanoyl-CoA <=> CoA + 3-Oxododecanoyl-CoA in the cytosol_0. Decanoyl-CoA:acetyl-CoA C-acyltransferase (EC 2.3.1.16), encoded by FNEF8-bin_6.genome.CDS.4743 or FNEF8-bin_6.genome.CDS.4530 or FNEF8-bin_6.genome.CDS.4479.
- NAD + (S)-3-Hydroxydodecanoyl-CoA <=> NADH + H+ + 3-Oxododecanoyl-CoA in the cytosol_0. (S)-3-Hydroxydodecanoyl-CoA:NAD+ oxidoreductase (EC 1.1.1.211, 1.1.1.35), encoded by ((FNEF8-bin_6.genome.CDS.4529 or FNEF8-bin_6.genome.CDS.4480)) or ((FNEF8-bin_6.genome.CDS.4480 or FNEF8-bin_6.genome.CDS.4529)).
- NAD + (S)-3-Hydroxyacyl-CoA <=> NADH + H+ + 3-Oxoacyl-CoA in the cytosol_0. (3S)-3-Hydroxyacyl-CoA:NAD+ oxidoreductase (EC 1.1.1.-, 1.1.1.211, 1.1.1.35), encoded by FNEF8-bin_6.genome.CDS.4529 or FNEF8-bin_6.genome.CDS.4480.
- NADP + (R)-3-Hydroxyacyl-CoA <=> NADPH + H+ + 3-Oxoacyl-CoA in the cytosol_0. (3R)-3-Hydroxyacyl-CoA:NADP+ oxidoreductase (EC 1.1.1.330, 1.1.1.36), encoded by FNEF8-bin_6.genome.CDS.4740.
- NAD + (S)-Hydroxyhexanoyl-CoA <=> NADH + H+ + 3-Oxohexanoyl-CoA in the cytosol_0. (S)-Hydroxyhexanoyl-CoA:NAD+ oxidoreductase (EC 1.1.1.211, 1.1.1.35), encoded by ((FNEF8-bin_6.genome.CDS.4529 or FNEF8-bin_6.genome.CDS.4480)) or ((FNEF8-bin_6.genome.CDS.4529 or FNEF8-bin_6.genome.CDS.4480)).
- Acetyl-CoA + Butyryl-CoA <=> CoA + 3-Oxohexanoyl-CoA in the cytosol_0. butanoyl CoA acetyl CoA C butanoyltransferase (EC 2.3.1.16, 2.3.1.9), encoded by ((FNEF8-bin_6.genome.CDS.4743 or FNEF8-bin_6.genome.CDS.4530 or FNEF8-bin_6.genome.CDS.4479)) or ((FNEF8-bin_6.genome.CDS.4743 or FNEF8-bin_6.genome.CDS.3838 or FNEF8-bin_6.genome.CDS.3264 or FNEF8-bin_6.genome.CDS.4530 or FNEF8-bin_6.genome.CDS.4479)).
- (S)-3-Hydroxytetradecanoyl-CoA <=> H2O + (2E)-Tetradecenoyl-CoA in the cytosol_0. (S)-3-Hydroxytetradecanoyl-CoA hydro-lyase (EC 4.2.1.17, 4.2.1.74), encoded by FNEF8-bin_6.genome.CDS.4480 or FNEF8-bin_6.genome.CDS.4391 or FNEF8-bin_6.genome.CDS.4477.

Genes: FNEF8-bin_6.genome.CDS.4529, FNEF8-bin_6.genome.CDS.4480, FNEF8-bin_6.genome.CDS.4530, FNEF8-bin_6.genome.CDS.4479, FNEF8-bin_6.genome.CDS.4743, FNEF8-bin_6.genome.CDS.4477, FNEF8-bin_6.genome.CDS.4391, FNEF8-bin_6.genome.CDS.3838, FNEF8-bin_6.genome.CDS.3264, FNEF8-bin_6.genome.CDS.4740

Subsystem: Fatty acid elongation